De Novo Triacylglycerol Biosynthesis TG(20:4(8Z,11Z,14Z,17Z)/22:5(4Z,7Z,10Z,13Z,16Z)/20:4(8Z,11Z,14Z,17Z)) (PW140613)

Organism: Mus musculus
Category: Metabolic
Propagated by homology from PW026858

Summary
A triglyceride (TG, triacylglycerol, TAG, or triacylglyceride) is an ester derived from glycerol and three fatty acids. Triglycerides are the main constituents of body fat in humans and other animals, as well as vegetable fat. They are also present in the blood to enable the bidirectional transference of adipose fat and blood glucose from the liver, and are a major component of human skin oils. (Wikipedia) De novo biosynthesis of triglycerides is also known as the phosphatidic acid pathway, and it is mainly associated with the liver and adipose tissue. All membrane-localized enzymes are coloured dark green in the image. First, dihydroxyacetone phosphate (or glycerone phosphate) from glycolysis is used by the cytosolic enzyme glycerol-3-phosphate dehydrogenase [NAD(+)] to synthesize sn-glycerol 3-phosphate. Second, the mitochondrial outer membrane enzyme glycerol-3-phosphate acyltransferase esterifies an acyl-group to the sn-1 position of sn-glycerol 3-phosphate to form 1-acyl-sn-glycerol 3-phosphate (lysophosphatidic acid or LPA). The next three steps are localized to the endoplasmic reticulum membrane. The enzyme 1-acyl-sn-glycerol-3-phosphate acyltransferase converts LPA into phosphatidic acid (1,2-diacyl-sn-glycerol 3-phosphate) by esterifying an acyl-group to the sn-2 position of the glycerol backbone. Next, magnesium-dependent phosphatidate phosphatase catalyzes the conversion of phosphatidic acid into diacylglycerol. Last, the enzyme diacylglycerol O-acyltransferase synthesizes triacylglycerol from diacylglycerol and a fatty acyl-CoA.

Proteins
Glycerol-3-phosphate dehydrogenase [NAD(+)], cytoplasmic (Gpd1, P13707); Glycerol-3-phosphate dehydrogenase [NAD(+)], cytoplasmic (Gpd1, Q5DTS5); Glycerol-3-phosphate acyltransferase; 1-acyl-sn-glycerol-3-phosphate acyltransferase

Genes in the diagram
Gpam, Agpat1, Lpin1, Dgat1

Metabolites
Coenzyme A; DG(20:4(8Z,11Z,14Z,17Z)/22:5(4Z,7Z,10Z,13Z,16Z)/0:0); Dihydroxyacetone phosphate; Eicosatetraenoyl-CoA; Glycerol 3-phosphate; Hydrogen Ion; LysoPA(20:4(8Z,11Z,14Z,17Z)/0:0); NAD; NADH; Osbondoyl-CoA; PA(20:4(8Z,11Z,14Z,17Z)/22:5(4Z,7Z,10Z,13Z,16Z)); Phosphate; TG(20:4(8Z,11Z,14Z,17Z)/22:5(4Z,7Z,10Z,13Z,16Z)/20:4(8Z,11Z,14Z,17Z)); Water

Reactions among these elements
1. Dihydroxyacetone phosphate + NADH => Glycerol 3-phosphate + NAD; catalysed by Glycerol-3-phosphate dehydrogenase [NAD(+)], cytoplasmic (Gpd1)
2. Eicosatetraenoyl-CoA + Glycerol 3-phosphate => Coenzyme A + LysoPA(20:4(8Z,11Z,14Z,17Z)/0:0); catalysed by Glycerol-3-phosphate acyltransferase (Gpam)
3. LysoPA(20:4(8Z,11Z,14Z,17Z)/0:0) + Osbondoyl-CoA => Coenzyme A + PA(20:4(8Z,11Z,14Z,17Z)/22:5(4Z,7Z,10Z,13Z,16Z)); catalysed by 1-Acyl-sn-glycerol-3-phosphate acyltransferase (Agpat2)
4. PA(20:4(8Z,11Z,14Z,17Z)/22:5(4Z,7Z,10Z,13Z,16Z)) + Water => DG(20:4(8Z,11Z,14Z,17Z)/22:5(4Z,7Z,10Z,13Z,16Z)/0:0) + Phosphate; catalysed by Phosphatidate phosphatase (Lpin1)
5. DG(20:4(8Z,11Z,14Z,17Z)/22:5(4Z,7Z,10Z,13Z,16Z)/0:0) + Eicosatetraenoyl-CoA => TG(20:4(8Z,11Z,14Z,17Z)/22:5(4Z,7Z,10Z,13Z,16Z)/20:4(8Z,11Z,14Z,17Z)) + Coenzyme A; catalysed by Diacylglycerol O-acyltransferase